Organism: Bos taurus
Category: Metabolic
Propagated by homology from PW034440

Description
A triglyceride (TG, triacylglycerol, TAG, or triacylglyceride) is an ester derived from glycerol and three fatty acids. Triglycerides are the main constituents of body fat in humans and other animals, as well as vegetable fat. They are also present in the blood to enable the bidirectional transference of adipose fat and blood glucose from the liver, and are a major component of human skin oils (Wikipedia). De novo biosynthesis of triglycerides is also known as the phosphatidic acid pathway, and it is mainly associated with the liver and adipose tissue. All membrane-localized enzymes are coloured dark green in the image. First, dihydroxyacetone phosphate (or glycerone phosphate) from glycolysis is used by the cytosolic enzyme glycerol-3-phosphate dehydrogenase [NAD(+)] to synthesize sn-glycerol 3-phosphate. Second, the mitochondrial outer membrane enzyme glycerol-3-phosphate acyltransferase esterifies an acyl-group to the sn-1 position of sn-glycerol 3-phosphate to form 1-acyl-sn-glycerol 3-phosphate (lysophosphatidic acid or LPA). The next three steps are localized to the endoplasmic reticulum membrane. The enzyme 1-acyl-sn-glycerol-3-phosphate acyltransferase converts LPA into phosphatidic acid (1,2-diacyl-sn-glycerol 3-phosphate) by esterifying an acyl-group to the sn-2 position of the glycerol backbone. Next, magnesium-dependent phosphatidate phosphatase catalyzes the conversion of phosphatidic acid into diacylglycerol. Last, the enzyme diacylglycerol O-acyltransferase synthesizes triacylglycerol from diacylglycerol and a fatty acyl-CoA.

Reactions
1. NADH + Dihydroxyacetone phosphate + Hydrogen Ion => NAD + Glycerol 3-phosphate; catalysed by Glycerol-3-phosphate dehydrogenase [NAD(+)], cytoplasmic (GPD1)
2. Nonadecanoyl-CoA + Glycerol 3-phosphate => Coenzyme A + LPA(19:0/0:0); catalysed by Dihydroxyacetone phosphate acyltransferase (GNPAT)
3. Transport: LPA(19:0/0:0) [Mitochondrial Outer Membrane] => LPA(19:0/0:0) [Endoplasmic Reticulum Membrane]
4. Isoheneicosanoyl-CoA + LPA(19:0/0:0) => Coenzyme A + PA(19:0/i-21:0); catalysed by 1-acyl-sn-glycerol-3-phosphate acyltransferase alpha (AGPAT1)
5. Water + PA(19:0/i-21:0) => DG(19:0/i-21:0/0:0) + Phosphate; catalysed by Lipin 1 (LPIN1)
6. DG(19:0/i-21:0/0:0) + Isononadecanoyl-CoA => Coenzyme A + TG(19:0/i-21:0/i-19:0); catalysed by Diacylglycerol O-acyltransferase 1 (DGAT1)

Linked pathways
Glycolysis via Dihydroxyacetone phosphate

Proteins
Glycerol-3-phosphate dehydrogenase [NAD(+)], cytoplasmic (GPD1, Q5EA88); Dihydroxyacetone phosphate acyltransferase (GNPAT, A4IF87); Lipin 1 (LPIN1, E1BPE8); Diacylglycerol O-acyltransferase 1 (DGAT1, Q8MK44); 1-acyl-sn-glycerol-3-phosphate acyltransferase alpha (AGPAT1, Q95JH2)

Metabolites
Coenzyme A; DG(19:0/i-21:0/0:0); Dihydroxyacetone phosphate; Glycerol 3-phosphate; Hydrogen Ion; Isoheneicosanoyl-CoA; Isononadecanoyl-CoA; LPA(19:0/0:0); NAD; NADH; Nonadecanoyl-CoA; PA(19:0/i-21:0); Phosphate; TG(19:0/i-21:0/i-19:0); Water

References
PMID 8944226

Pathway: De Novo Triacylglycerol Biosynthesis TG(19:0/i-21:0/i-19:0) (SMP0109039, PW110082)